1080 (emmaatlls/git_repository_emma): Nucleotide Metabolism
Organism: an organism or community that the file does not name
4 reactions and 5 genes.
The model file names no subsystems; reactions are grouped by the subsystem or pathway that their identifiers have in BiGG, VMH, KEGG or MetaCyc, so a group may be only a fragment of its pathway.

1. Adenylate kinase (Inorganic triphosphate) (ADK2), EC 2.7.4.3
   AMP + Inorganic triphosphate <-> ADP + Diphosphate  (cytosol)
   Genes: NOCFIE_04510
   MetaNetX MNXR95451

2. CMP deaminase (CMPDAi), EC 3.5.4.12
   CMP + H2O + H+ -> Ammonium + UMP  (cytosol)
   Genes: NOCFIE_03424
   MetaNetX MNXR96803

3. CTP synthase  NH3 (CTPS1), EC 6.3.4.2
   ATP + Ammonium + UTP -> ADP + CTP + 2 H+ + Phosphate  (cytosol)
   Genes: NOCFIE_04400
   Rhea 16597, 16598; KEGG R00571; MetaNetX MNXR96944

4. 5-Methylcytosine aminohydrolase (MCSNAH), EC 3.5.4.1
   5-Methylcytosine + H2O + H+ -> Ammonium + Thymine  (cytosol)
   Genes: NOCFIE_01068 or NOCFIE_01489
   Rhea 30759, 30760; KEGG R01411; MetaNetX MNXR101425